# Aminoacyl-tRNA biosynthesis - Salmonella enterica subsp. enterica serovar Typhimurium D23580
KEGG pathway sev00970
Organism: Salmonella enterica subsp. enterica serovar Typhimurium D23580 (Prokaryotes > Bacteria > Enterobacteria > Salmonella)
The steps and any description are KEGG's general ones. This genome's genes are matched to them by orthology.
Only part of this genome's gene assignments is listed here.
Class: Genetic Information Processing > Translation

## Reactions
  L-Tyrosine => L-Tyrosyl-tRNA(Tyr). ATP + L-Tyrosine + tRNA(Tyr) <=> AMP + Diphosphate + L-Tyrosyl-tRNA(Tyr) (R02918, EC 6.1.1.1). Catalysed by tyrosyl-tRNA synthetase: STMMW_14521.
  L-Alanine => L-Alanyl-tRNA. ATP + L-Alanine + tRNA(Ala) <=> AMP + Diphosphate + L-Alanyl-tRNA (R03038, EC 6.1.1.7). Catalysed by alanyl-tRNA synthetase: STMMW_27891.
  L-Arginine => L-Arginyl-tRNA(Arg). ATP + L-Arginine + tRNA(Arg) <=> AMP + Diphosphate + L-Arginyl-tRNA(Arg) (R03646, EC 6.1.1.19). Catalysed by arginyl-tRNA synthetase: STMMW_18921.
  L-Asparagine => L-Asparaginyl-tRNA(Asn). ATP + L-Asparagine + tRNA(Asn) <=> AMP + Diphosphate + L-Asparaginyl-tRNA(Asn) (R03648, EC 6.1.1.22). Catalysed by asparaginyl-tRNA synthetase: STMMW_10111.
  L-Cysteine => L-Cysteinyl-tRNA(Cys). ATP + L-Cysteine + tRNA(Cys) <=> AMP + Diphosphate + L-Cysteinyl-tRNA(Cys) (R03650, EC 6.1.1.16). Catalysed by cysteinyl-tRNA synthetase: STMMW_06051.
  L-Glutamine => Glutaminyl-tRNA. ATP + L-Glutamine + tRNA(Gln) <=> AMP + Diphosphate + Glutaminyl-tRNA (R03652, EC 6.1.1.18). Catalysed by glutaminyl-tRNA synthetase: STMMW_07441.
  Glycine => Glycyl-tRNA(Gly). ATP + Glycine + tRNA(Gly) <=> AMP + Diphosphate + Glycyl-tRNA(Gly) (R03654, EC 6.1.1.14). Catalysed by glycyl-tRNA synthetase alpha chain: STMMW_36451; glycyl-tRNA synthetase beta chain: STMMW_36441.
  L-Histidine => L-Histidyl-tRNA(His). ATP + L-Histidine + tRNA(His) <=> AMP + Diphosphate + L-Histidyl-tRNA(His) (R03655, EC 6.1.1.21). Catalysed by histidyl-tRNA synthetase: STMMW_25391.
  L-Isoleucine => L-Isoleucyl-tRNA(Ile). ATP + L-Isoleucine + tRNA(Ile) <=> AMP + Diphosphate + L-Isoleucyl-tRNA(Ile) (R03656, EC 6.1.1.5). Catalysed by isoleucyl-tRNA synthetase: STMMW_00471.
  L-Leucine => L-Leucyl-tRNA. ATP + L-Leucine + tRNA(Leu) <=> AMP + Diphosphate + L-Leucyl-tRNA (R03657, EC 6.1.1.4). Catalysed by leucyl-tRNA synthetase: STMMW_07131.
  L-Lysine => L-Lysyl-tRNA. ATP + L-Lysine + tRNA(Lys) <=> AMP + Diphosphate + L-Lysyl-tRNA (R03658, EC 6.1.1.6). Catalysed by lysyl-tRNA synthetase, class II: STMMW_30001.
  L-Methionine => L-Methionyl-tRNA. ATP + L-Methionine + tRNA(Met) <=> AMP + Diphosphate + L-Methionyl-tRNA (R03659, EC 6.1.1.10). Catalysed by methionyl-tRNA synthetase: STMMW_21861.
  L-Methionyl-tRNA + 10-Formyltetrahydrofolate <=> Tetrahydrofolate + N-Formylmethionyl-tRNA (R03940, EC 2.1.2.9). Catalysed by methionyl-tRNA formyltransferase: STMMW_34001.
  L-Phenylalanine => L-Phenylalanyl-tRNA(Phe). ATP + L-Phenylalanine + tRNA(Phe) <=> AMP + Diphosphate + L-Phenylalanyl-tRNA(Phe) (R03660, EC 6.1.1.20). Catalysed by phenylalanyl-tRNA synthetase alpha chain: STMMW_13441; phenylalanyl-tRNA synthetase beta chain: STMMW_13451.
  L-Proline => L-Prolyl-tRNA(Pro). ATP + L-Proline + tRNA(Pro) <=> AMP + Diphosphate + L-Prolyl-tRNA(Pro) (R03661, EC 6.1.1.15). Catalysed by prolyl-tRNA synthetase: STMMW_02481.
  L-Serine => L-Seryl-tRNA(Ser). ATP + L-Serine + tRNA(Ser) <=> AMP + Diphosphate + L-Seryl-tRNA(Ser) (R03662, EC 6.1.1.11). Catalysed by seryl-tRNA synthetase: STMMW_09751.
  L-Threonine => L-Threonyl-tRNA(Thr). ATP + L-Threonine + tRNA(Thr) <=> AMP + Diphosphate + L-Threonyl-tRNA(Thr) (R03663, EC 6.1.1.3). Catalysed by threonyl-tRNA synthetase: STMMW_13401.
  L-Tryptophan => L-Tryptophanyl-tRNA(Trp). ATP + L-Tryptophan + tRNA(Trp) <=> AMP + Diphosphate + L-Tryptophanyl-tRNA(Trp) (R03664, EC 6.1.1.2). Catalysed by tryptophanyl-tRNA synthetase: STMMW_34711, STMMW_44541.
  L-Valine => L-Valyl-tRNA(Val). ATP + L-Valine + tRNA(Val) <=> AMP + Diphosphate + L-Valyl-tRNA(Val) (R03665, EC 6.1.1.9). Catalysed by valyl-tRNA synthetase: STMMW_44211.
  L-Aspartate => L-Aspartyl-tRNA(Asp). tRNA(Asp) + L-Aspartate + ATP <=> L-Aspartyl-tRNA(Asp) + Diphosphate + AMP (R05577, EC 6.1.1.12). Catalysed by aspartyl-tRNA synthetase: STMMW_18841.
  L-Glutamate => L-Glutamyl-tRNA(Glu). tRNA(Glu) + L-Glutamate + ATP <=> L-Glutamyl-tRNA(Glu) + Diphosphate + AMP (R05578, EC 6.1.1.17). Catalysed by glutamyl-tRNA synthetase: STMMW_24371.
  L-Serine => L-Seryl-tRNA(Sec). ATP + L-Serine + tRNA(Sec) <=> AMP + Diphosphate + L-Seryl-tRNA(Sec) (R08218, EC 6.1.1.11). Catalysed by seryl-tRNA synthetase: STMMW_09751.
  L-Seryl-tRNA(Sec) => L-Selenocysteinyl-tRNA(Sec). L-Seryl-tRNA(Sec) + Selenophosphoric acid <=> L-Selenocysteinyl-tRNA(Sec) + Orthophosphate (R08219, EC 2.9.1.1). Catalysed by L-seryl-tRNA(Ser) seleniumtransferase: STMMW_36711, STMMW_43891.

## Other genes on the map
  tRNA-Arg-3: tRNA-Arg [K14219]
  tRNA-Arg-5: tRNA-Arg [K14219]
  tRNA-Asn-4: tRNA-Asn [K14220]
  tRNA-Asp-1: tRNA-Asp [K14221]
  tRNA-Cys: tRNA Cys [K14222]
  tRNA-His: tRNA His [K14226]
  tRNA-Ile-2: tRNA-Ile [K14227]
  tRNA-Phe-2: tRNA-Phe [K14231]
  tRNA-Trp: tRNA Trp [K14235]
  tRNA-Sec: tRNA Sec [K14238]
